Drug metabolism in Escherichia coli 93 0624
Subsystem of AGORA2 Escherichia coli 93 0624, a genome-scale metabolic model of Escherichia coli 93 0624, version 2.01. It holds 182 reactions and 2 genes.

- 1-hydroxy S-ibuprofen-glucuronide + H2O => 1-hydroxy S-ibuprofen + D-glucuronate + H+ in the cytosol. 1-hydroxy S-ibuprofen beta-glucuronidase, encoded by 869680.4.3134_56.peg.
- 1-OH-midazolam-glucuronide + H2O => 1-OH-midazolam + D-glucuronate in the cytosol. 1-OH-midazolam-glucuronide beta-glucuronidase, encoded by 869680.4.3134_56.peg.
- 2-hydroxy-atorvastatin-acyl-glucuronide + H2O => 2-hydroxy-atorvastatin-acid / ortho-hydroxy-atorvastatin acid + D-glucuronate + H+ in the cytosol. 2-hydroxy-atorvastatin-acyl-glucuronide beta-glucuronidase, encoded by 869680.4.3134_56.peg.
- 2-hydroxy-atorvastatin-lactone-glucuronide + H2O => 2-hydroxy-atorvastatin-lactone / ortho-hydroxy-atorvastatin lactone + D-glucuronate in the cytosol. 2-hydroxy-atorvastatin-lactone-glucuronide beta-glucuronidase, encoded by 869680.4.3134_56.peg.
- 2-hydroxy S-ibuprofen-glucuronide + H2O => 2-hydroxy-S-ibuprofen + D-glucuronate + H+ in the cytosol. 2-hydroxy-S-ibuprofen beta-glucuronidase, encoded by 869680.4.3134_56.peg.
- 2-Hydroxy Carbamazepine Glucuronide + H2O => 2-Hydroxycarbamazepine + D-glucuronate in the cytosol. 2-Hydroxy Carbamazepine Glucuronide beta-glucuronidase, encoded by 869680.4.3134_56.peg.
- 2-Hydroxymetronidazole Glucuronide + H2O => 2-Hydroxymetronidazole + D-glucuronate in the cytosol. 2-Hydroxymetronidazole Glucuronide beta-glucuronidase, encoded by 869680.4.3134_56.peg.
- 3-hydroxy S-ibuprofen-glucuronide + H2O => 3-hydroxy S-ibuprofen + D-glucuronate + H+ in the cytosol. 3-hydroxy S-ibuprofen beta-glucuronidase, encoded by 869680.4.3134_56.peg.
- 3-Hydroxy Carbamazepine Glucuronide + H2O => 3-Hydroxycarbamazepine + D-glucuronate in the cytosol. 3-Hydroxy Carbamazepine Glucuronide beta-glucuronidase, encoded by 869680.4.3134_56.peg.
- 3-Hydroxydesloratadine Glucuronide + H2O => 3-Hydroxydesloratadine + D-glucuronate in the cytosol. 3-Hydroxydesloratadine Glucuronide beta-glucuronidase, encoded by 869680.4.3134_56.peg.
- 3-Hydroxy N-Desethylamiodarone Glucuronide (3-Hydroxy_MDEA_Glc) (M15) + H2O => 3-Hydroxy N-Desethylamiodarone (3-Hydroxy_MDEA) (M8) + D-glucuronate in the cytosol. 3-Hydroxy N-Desethylamiodarone Glucuronide (3-Hydroxy_MDEA_Glc) (M15) beta-glucuronidase, encoded by 869680.4.3134_56.peg.
- 3-Hydroxymorphinan O-Glucuronide + H2O => 3-Hydroxymorphinan + D-glucuronate in the cytosol. 3-Hydroxymorphinan O-Glucuronide beta-glucuronidase, encoded by 869680.4.3134_56.peg.
- 4-Dehydroxytempol 1-O-Glucuronide + H2O => 4-Dehydroxytempol + D-glucuronate + H+ in the cytosol. 4-Dehydroxytempol 1-O-Glucuronide beta-glucuronidase, encoded by 869680.4.3134_56.peg.
- 4-OH-midazolam-glucuronide + H2O => 4-OH-midazolam + D-glucuronate in the cytosol. 4-OH-midazolam-glucuronide beta-glucuronidase, encoded by 869680.4.3134_56.peg.
- 4-Hydroxydiclofenac Glucuronide + H2O => 4-Hydroxydiclofenac + D-glucuronate + H+ in the cytosol. 4-Hydroxydiclofenac Glucuronide beta-glucuronidase, encoded by 869680.4.3134_56.peg.
- 4-Hydroxybenzyl Ketoprofen Glucuronide + H2O => 4-Hydroxybenzyl Ketoprofen + D-glucuronate + H+ in the cytosol. 4-Hydroxybenzyl Ketoprofen Glucuronide beta-glucuronidase, encoded by 869680.4.3134_56.peg.
- 4-Hydroxy Levamisole Glucuronide + H2O => 4-Hydroxy Levamisole (M1) + D-glucuronate in the cytosol. 4-Hydroxy Levamisole Glucuronide beta-glucuronidase, encoded by 869680.4.3134_56.peg.
- 4-Hydroxymethamphetamine Glucuronide + H2O => 4-Hydroxymethamphetamine + D-glucuronate + H+ in the cytosol. 4-Hydroxymethamphetamine Glucuronide beta-glucuronidase, encoded by 869680.4.3134_56.peg.
- 4-Hydroxypropranolol Glucuronide + H2O => 4-Hydroxypropanolol + D-glucuronate in the cytosol. 4-Hydroxypropranolol Glucuronide beta-glucuronidase, encoded by 869680.4.3134_56.peg.
- 4-Hydroxy Triazolam Glucuronide + H2O => 4-Hydroxytriazolam + D-glucuronate in the cytosol. 4-Hydroxy Triazolam Glucuronide beta-glucuronidase, encoded by 869680.4.3134_56.peg.
- 4-Hydroxyvoriconazole Glucuronide + H2O => 4-Hydroxyvoriconazole + D-glucuronate + H+ in the cytosol. 4-Hydroxyvoriconazole Glucuronide beta-glucuronidase, encoded by 869680.4.3134_56.peg.
- 5-hydroxy-fluvastatin-glucuronide + H2O => 5-hydroxy-fluvastatin + D-glucuronate in the cytosol. 5-hydroxy-fluvastatin-glucuronide beta-glucuronidase, encoded by 869680.4.3134_56.peg.
- 5-Hydroxy-Sulfapyridine-O-Glucuronide + H2O => 5-Hydroxy-Sulfapyridine + D-glucuronate + H+ in the cytosol. 5-Hydroxy-Sulfapyridine-O-Glucuronide beta-glucuronidase, encoded by 869680.4.3134_56.peg.
- 6-beta-OH-gliclazide-glucuronide + H2O => 6-beta-OH-gliclazide + D-glucuronate in the cytosol. 6-beta-OH-gliclazide-glucuronide beta-glucuronidase, encoded by 869680.4.3134_56.peg.
- 6-hydroxy-fluvastatin-glucuronide + H2O => 6-hydroxy-fluvastatin + D-glucuronate in the cytosol. 6-hydroxy-fluvastatin-glucuronide beta-glucuronidase, encoded by 869680.4.3134_56.peg.
- 7-beta-OH-gliclazide-glucuronide + H2O => 7-beta-OH-gliclazide + D-glucuronate in the cytosol. 7-beta-OH-gliclazide beta-glucuronidase, encoded by 869680.4.3134_56.peg.
- 7-hydroxy-Efavirenz Glucuronide + H2O => 7-hydroxy-Efavirenz + D-glucuronate + H+ in the cytosol. 7-hydroxy-Efavirenz Glucuronide beta-glucuronidase, encoded by 869680.4.3134_56.peg.
- 8,14-Dihydroxyefavirenz Glucuronide + H2O => 8,14-Dihydroxyefavirenz + D-glucuronate + H+ in the cytosol. 8 14-Dihydroxyefavirenz Glucuronide beta-glucuronidase, encoded by 869680.4.3134_56.peg.
- 8-hydroxy-Efavirenz Glucuronide + H2O => 8-hydroxy-Efavirenz + D-glucuronate + H+ in the cytosol. 8-hydroxy-Efavirenz Glucuronide beta-glucuronidase, encoded by 869680.4.3134_56.peg.
- Acetaminophen glucuronide + H2O => acetaminophen/ paracetamol + D-glucuronate in the cytosol. Acetaminophen glucuronide beta-glucuronidase, encoded by 869680.4.3134_56.peg.
- Acetaminophen Glucuronide + H2O => acetaminophen/ paracetamol + D-glucuronate in the cytosol. Acetaminophen Glucuronide beta-glucuronidase, encoded by 869680.4.3134_56.peg.
- Acetyl 4-Aminobenzoylglycine Glucuronide + H2O => Acetyl 4-Aminobenzoylglycine + D-glucuronate in the cytosol. Acetyl 4-Aminobenzoylglycine Glucuronide beta-glucuronidase, encoded by 869680.4.3134_56.peg.
- O2 [periplasm] + R788 (Fostamatinib) [periplasm] => CO2 [periplasm] + H+ [cytosol] + phosphate [cytosol] + R406 [periplasm]. Glycerone Phosphate Phosphohydrolase (Fostamatinib), periplasmatic, no gene assigned.
- 4-Hydroxyalprazolam Glucuronide + H2O => 4-Hydroxyalprazolam + D-glucuronate in the cytosol. 4-Hydroxyalprazolam Glucuronide beta-glucuronidase, encoded by 869680.4.3134_56.peg.
- Alpha-Hydroxyalprazolam Glucuronide + H2O => Alpha-Hydroxyalprazolam + D-glucuronate in the cytosol. Alpha-Hydroxyalprazolam Glucuronide beta-glucuronidase, encoded by 869680.4.3134_56.peg.
- Desmethylalfentanil Glucuronide (AM14 Glucuronide) + H2O => Desmethylalfentanil (AM14) + D-glucuronate + H+ in the cytosol. Desmethylalfentanil Glucuronide (AM14 Glucuronide) beta-glucuronidase, encoded by 869680.4.3134_56.peg.
- AM1c-glucuronide (cyclosporine) + H2O => AM1c (cyclosporine) + D-glucuronate in the cytosol. AM1c-glucuronide (cyclosporine) beta-glucuronidase, encoded by 869680.4.3134_56.peg.
- N-(4-Hydroxyphenyl)Propanamide Glucuronide (AM5 Glucuronide) + H2O => N-(4-Hydroxyphenyl)Propanamide (AM5) + D-glucuronate + H+ in the cytosol. N-(4-Hydroxyphenyl)Propanamide Glucuronide (AM5 Glucuronide) beta-glucuronidase, encoded by 869680.4.3134_56.peg.
- Desmethylnoralfentanil Glucuronide (AM6 Glucuronide) + H2O => Desmethylnoralfentanil (AM6) + D-glucuronate + H+ in the cytosol. Desmethylnoralfentanil Glucuronide (AM6 Glucuronide) beta-glucuronidase, encoded by 869680.4.3134_56.peg.
- Carboxylamiodarone Glucuronide (M19) + H2O => Carboxylamiodarone (M12) + D-glucuronate + H+ in the cytosol. Carboxylamiodarone Glucuronide (M19) beta-glucuronidase, encoded by 869680.4.3134_56.peg.
- Amiodarone Glucuronide (M16) + H2O => Amiodarone + D-glucuronate + H+ in the cytosol. Amiodarone Glucuronide (M16) beta-glucuronidase, encoded by 869680.4.3134_56.peg.
- Amantadine M6 Glucuronide + H2O => Oxidation Product Of M3 M6 + D-glucuronate in the cytosol. Amantadine M6 Glucuronide beta-glucuronidase, encoded by 869680.4.3134_56.peg.
- 4-Aminobenzoylglycine Glucuronide + H2O => 4-Aminobenzoylglycine + D-glucuronate in the cytosol. 4-Aminobenzoylglycine Glucuronide beta-glucuronidase, encoded by 869680.4.3134_56.peg.
- atorvastatin-acyl-glucuronide / G2 => atorvastatin-lactone + D-glucuronate in the cytosol. atorvastatin-acyl-glucuronide / G2 beta-glucuronidase, encoded by 869680.4.3134_56.peg.
- atorvastatin-ether-glucuronide -G1 + 2 H2O => atorvastatin-acid + 2 D-glucuronate in the cytosol. atorvastatin-ether-glucuronide -G1 beta-glucuronidase, encoded by 869680.4.3134_56.peg.
- atorvastatin-lactone-ether-glucuronide / G3 + H2O => atorvastatin-lactone + D-glucuronate in the cytosol. atorvastatin-lactone-ether-glucuronide / G3 beta-glucuronidase, encoded by 869680.4.3134_56.peg.
- Bis-(P-Hydroxy-Phenyl)-Pyridyl-2-Methane Glucuronide + H2O => (Bis-(P-Hydroxyphenyl)-Pyridyl-2-Methane + D-glucuronate + H+ in the cytosol. Bis-(P-Hydroxy-Phenyl)-Pyridyl-2-Methane Glucuronide beta-glucuronidase, encoded by 869680.4.3134_56.peg.
- BILR M10 + H2O => BILR 355 + D-glucuronate + H+ in the cytosol. BILR M10 beta-glucuronidase, encoded by 869680.4.3134_56.peg.
- BILR M12 + H2O => BILR M7 + D-glucuronate + H+ in the cytosol. BILR M12 beta-glucuronidase, encoded by 869680.4.3134_56.peg.
- BILR M15 + H2O => BILR M14 + D-glucuronate + H+ in the cytosol. BILR M15 beta-glucuronidase, encoded by 869680.4.3134_56.peg.
- BILR M16 + H2O => BILR 355 + D-glucuronate + H+ in the cytosol. BILR M16 beta-glucuronidase, encoded by 869680.4.3134_56.peg.
- Bosentan Glucuronide + H2O => Bosentan + D-glucuronate + H+ in the cytosol. Bosentan Glucuronide beta-glucuronidase, encoded by 869680.4.3134_56.peg.
- Benzoic Acid Glucuronide + H2O => benzoate + D-glucuronate + H+ in the cytosol. Benzoic Acid Glucuronide beta-glucuronidase, encoded by 869680.4.3134_56.peg.
- Chloramphenicol [periplasm] + H+ [cytosol] + NADPH [cytosol] <=> H2O [cytosol] + NADP+ [cytosol] + Nitrosochloramphenicol [periplasm]. Chloramphenicol Microbiota nitroreduction, periplasmatic, no gene assigned.
- S-carboxy ibuprofen glucuronide + H2O => S-carboxy ibuprofen + D-glucuronate + H+ in the cytosol. S-carboxy ibuprofen beta-glucuronidase, encoded by 869680.4.3134_56.peg.
- Carbamazepine Glucuronide + H2O => Carbamazepine + D-glucuronate in the cytosol. Carbamazepine Glucuronide beta-glucuronidase, encoded by 869680.4.3134_56.peg.
- 4 H+ [cytosol] + 0.5 O2 [cytosol] + Ubiquinol-8 [cytosol] => H2O [cytosol] + 4 H+ [periplasm] + Ubiquinone-8 [cytosol]. Cytochrome Cbb3 oxidase (Ubiquinol), periplasmatic, no gene assigned.
- CD6168 Glucuronide + H2O => CD6168 + D-glucuronate + 2 H+ in the cytosol. CD6168 Glucuronide beta-glucuronidase, encoded by 869680.4.3134_56.peg.
- Chloramphenicol 3-Glucuronide + H2O => Chloramphenicol + D-glucuronate in the cytosol. Chloramphenicol 3-Glucuronide beta-glucuronidase, encoded by 869680.4.3134_56.peg.
- Carboxycelecoxib Glucuronide + H2O => Carboxycelecoxib + D-glucuronate + H+ in the cytosol. Carboxycelecoxib Glucuronide beta-glucuronidase, encoded by 869680.4.3134_56.peg.
- Celecoxib Glucuronide + H2O => Celecoxib + D-glucuronate in the cytosol. Celecoxib Glucuronide beta-glucuronidase, encoded by 869680.4.3134_56.peg.
- Clopidogrel Acyl-Beta-D-Glucuronide + H2O => Clopidogrel Carboxylic Acid + D-glucuronate in the cytosol. Clopidogrel Acyl-Beta-D-Glucuronide beta-glucuronidase, encoded by 869680.4.3134_56.peg.
- cerivastatin-M1-glucuronide + H2O => cerivastatin-M1 + D-glucuronate in the cytosol. cerivastatin-M1-glucuronide beta-glucuronidase, encoded by 869680.4.3134_56.peg.
- cerivastatin-M23-glucuronide + H2O => cerivastatin-M23 + D-glucuronate in the cytosol. cerivastatin-M23-glucuronide beta-glucuronidase, encoded by 869680.4.3134_56.peg.
- Clonazepam [periplasm] + 3 H+ [cytosol] + 3 NADPH [cytosol] <=> 7-Aminoclonazepam [periplasm] + 2 H2O [cytosol] + 3 NADP+ [cytosol]. Clonazepam Microbiota nitroreduction, periplasmatic, no gene assigned.
- Deaminated Amiodarone Glucuronide (M14) + H2O => Deaminated Amiodarone (M5) + D-glucuronate in the cytosol. Deaminated Amiodarone Glucuronide (M14) beta-glucuronidase, encoded by 869680.4.3134_56.peg.
- Diclofenac Acyl Glucuronide + H2O => Diclofenac + D-glucuronate + H+ in the cytosol. Diclofenac Acyl Glucuronide beta-glucuronidase, encoded by 869680.4.3134_56.peg.
- Di-N-Desethylamiodarone Glucuronide Conjugate (DDEA_Glc) + H2O => Di-N-Desethylamiodarone (DDEA) + D-glucuronate in the cytosol. Di-N-Desethylamiodarone Glucuronide Conjugate (DDEA_Glc) beta-glucuronidase, encoded by 869680.4.3134_56.peg.
- Desmethylastemozole Glucuronide + H2O => Desmethylastemizole + D-glucuronate in the cytosol. Desmethylastemozole Glucuronide beta-glucuronidase, encoded by 869680.4.3134_56.peg.
- Digoxin 16-Glucuronide + H2O => Digoxin + D-glucuronate + H+ in the cytosol. Digoxin 16-Glucuronide beta-glucuronidase, encoded by 869680.4.3134_56.peg.
- Deleobuvir Glucuronide + H2O => Deleobuvir + D-glucuronate + 2 H+ in the cytosol. Deleobuvir Glucuronide beta-glucuronidase, encoded by 869680.4.3134_56.peg.
- Donepezil Metabolite M11 + H2O => 6-O-Desmethyldonepezil + D-glucuronate in the cytosol. Donepezil Metabolite M11 beta-glucuronidase, encoded by 869680.4.3134_56.peg.
- Donepezil Metabolite M12 + H2O => 5-O-Desmethyl Donepezil + D-glucuronate in the cytosol. Donepezil Metabolite M12 beta-glucuronidase, encoded by 869680.4.3134_56.peg.
- Donepezil Metabolite M13 + H2O => Donepezil Metabolite M9 + D-glucuronate in the cytosol. Donepezil Metabolite M13 beta-glucuronidase, encoded by 869680.4.3134_56.peg.
- Donepezil Metabolite M14 + H2O => Donepezil Metabolite M9 + D-glucuronate in the cytosol. Donepezil Metabolite M14 beta-glucuronidase, encoded by 869680.4.3134_56.peg.
- Etravarine Dihydroxylated Glucuronide + H2O => Etravarine Dihydroxylated (M4, M5, M6) + D-glucuronate + H+ in the cytosol. Etravarine Dihydroxylated Glucuronide beta-glucuronidase, encoded by 869680.4.3134_56.peg.
- Dihydroxyvoriconazole Glucuronide + H2O => Dihydroxyvoriconazole + D-glucuronate + H+ in the cytosol. Dihydroxyvoriconazole Glucuronide beta-glucuronidase, encoded by 869680.4.3134_56.peg.
- Dextrorphan O-Glucuronide + H2O => Dextrorphan + D-glucuronate + H+ in the cytosol. Dextrorphan O-Glucuronide beta-glucuronidase, encoded by 869680.4.3134_56.peg.
- Efavirenz Glucuronide + H2O => Efavirenz + D-glucuronate + H+ in the cytosol. Efavirenz Glucuronide beta-glucuronidase, encoded by 869680.4.3134_56.peg.
- Eltrombopag Glucuronide (M2) + H2O => Eltrombopag + D-glucuronate + H+ in the cytosol. Eltrombopag Glucuronide (M2) beta-glucuronidase, encoded by 869680.4.3134_56.peg.
- Eltrombopag M4 (Glucuronide Conjugate) + H2O => D-glucuronate + H+ + Sb_Y (Intermediate Of M4) in the cytosol. Eltrombopag M4 (Glucuronide Conjugate) beta-glucuronidase, encoded by 869680.4.3134_56.peg.
- 17beta-estradiol 3-glucosiduronic acid + H2O => Estradiol c + D-glucuronate + H+ in the cytosol. Estradiol-17-glucuronide beta-glucuronidase, encoded by 869680.4.3134_56.peg.
- 16-Glucuronide-estriol + H2O => Estriol c + D-glucuronate + H+ in the cytosol. Estriol-16-glucuronide beta-glucuronidase, encoded by 869680.4.3134_56.peg.
- estrone 3-glucosiduronic acid + H2O => Estrone cytosol + D-glucuronate + H+ in the cytosol. Estrone-3-glucuronide beta-glucuronidase, encoded by 869680.4.3134_56.peg.
- Ezetimibe Glucuronide + H2O => Ezetimibe + D-glucuronate in the cytosol. Ezetimibe Glucuronide beta-glucuronidase, encoded by 869680.4.3134_56.peg.
- 5-Fluorocytosine + H2O + H+ => 5-Fluorouracil + Ammonium in the cytosol. Cytosine Deaminase (5-Fluorocytosine), encoded by 869680.4.4596.peg.
- 5-Fluorocytosine + H2O + H+ => 5-Fluorouracil + Ammonium in the periplasm. Cytosine Deaminase (5-Fluorocytosine), periplasmatic, no gene assigned.
- fluvstatin-glucuronide + H2O => fluvastatin + D-glucuronate in the cytosol. fluvstatin-glucuronide beta-glucuronidase, encoded by 869680.4.3134_56.peg.
- des-isopropyl-dihydro-fluvastatin-tetranor-glucuronide + H2O => des-isopropyl-dihydro-fluvastatin-tetranor + D-glucuronate in the cytosol. des-isopropyl-dihydro-fluvastatin-tetranor-glucuronide beta-glucuronidase, encoded by 869680.4.3134_56.peg.
- Galantamine Glucuronide + H2O => D-glucuronate + Galantamine in the cytosol. Galantamine Glucuronide beta-glucuronidase, encoded by 869680.4.3134_56.peg.
- Gemfibrozil 1-O-Beta-Glucuronide + H2O => D-glucuronate + Gemfibrozil + H+ in the cytosol. Gemfibrozil 1-O-Beta-Glucuronide beta-glucuronidase, encoded by 869680.4.3134_56.peg.
- M3 Glucuronide + H2O => D-glucuronate + Gemfibrozil M3 (Benzoic Acid Metabolite) + H+ in the cytosol. M3 Glucuronide beta-glucuronidase, encoded by 869680.4.3134_56.peg.
- M2 Glucuronide + H2O => D-glucuronate + Gemfibrozil M2 (Benzyl Alcohol Metabolite) + H+ in the cytosol. M2 Glucuronide beta-glucuronidase, encoded by 869680.4.3134_56.peg.
- M1 Glucuronide + H2O => D-glucuronate + Gemfibrozil M1 (4-Ring Hydroxylated Metabolite) + H+ in the cytosol. M1 Glucuronide beta-glucuronidase, encoded by 869680.4.3134_56.peg.
- glucuronide-thiomethyl-acetaminophen conjugate + H2O => D-glucuronate + thiomethyl-conjugate-acetaminophen in the cytosol. glucuronide-thiomethyl-acetaminophen conjugate beta-glucuronidase, encoded by 869680.4.3134_56.peg.
- ATP [cytosol] + H2O [cytosol] + potassium [periplasm] => ADP [cytosol] + H+ [periplasm] + potassium [cytosol] + phosphate [cytosol]. H+/K+ Gastric/Non-Gastric P-ATPase And ABC ATPase, periplasmatic (EC 3.6.3.10, 3.6.3.12), no gene assigned.
- H2O + Hesperetin 3,7-Diglucuronide => D-glucuronate + Hesperetin 7-O-Glucuronide (Aglycone Of Hesperidin) in the cytosol. Hesperetin 3 7-Diglucuronide beta-glucuronidase, encoded by 869680.4.3134_56.peg.
- H2O + Hesperetin 7-O-Glucuronide (Aglycone Of Hesperidin) => D-glucuronate + Hesperetin in the cytosol. Hesperetin 7-O-Glucuronide (Aglycone Of Hesperidin) beta-glucuronidase, encoded by 869680.4.3134_56.peg.
- H2O + Hesperetin 3,7-Diglucuronide => D-glucuronate + Hesperetin 3-O-Glucuronide (Aglycone Of Hesperidin) in the cytosol. Hesperetin 3 7-Diglucuronide beta-glucuronidase, encoded by 869680.4.3134_56.peg.
- H2O + Hesperetin 3-O-Glucuronide (Aglycone Of Hesperidin) => D-glucuronate + Hesperetin in the cytosol. Hesperetin 3-O-Glucuronide (Aglycone Of Hesperidin) beta-glucuronidase, encoded by 869680.4.3134_56.peg.
- H2O + Hesperetin 3-O-Glucuronide 7-Sulfate => D-glucuronate + H+ + Hesperetin 7-O-Sulfate in the cytosol. Hesperetin 3-O-Glucuronide 7-Sulfate beta-glucuronidase, encoded by 869680.4.3134_56.peg.
- H2O + Hesperetin 7-O-Glucuronide 3-Sulfate => D-glucuronate + H+ + Hesperetin 3-O-Sulfate in the cytosol. Hesperetin 7-O-Glucuronide 3-Sulfate beta-glucuronidase, encoded by 869680.4.3134_56.peg.
- H2O + ibuprofen acyl glucuronide => D-glucuronate + H+ + ibuprofen-S in the cytosol. ibuprofen acyl glucuronide beta-glucuronidase, encoded by 869680.4.3134_56.peg.
- H2O + Indomethacin Glucuronide => D-glucuronate + H+ + Indomethacin in the cytosol. Indomethacin Glucuronide beta-glucuronidase, encoded by 869680.4.3134_56.peg.
- H2O + Indanyl Glucuronide M1 => D-glucuronate + H+ + Indinavir in the cytosol. Indanyl Glucuronide M1 beta-glucuronidase, encoded by 869680.4.3134_56.peg.
- H2O + Isosorbide 5-Mononitrate 2-Beta-D-Glucuronide => D-glucuronate + Isosorbide 5-Mononitrate in the cytosol. Isosorbide 5-Mononitrate 2-Beta-D-Glucuronide beta-glucuronidase, encoded by 869680.4.3134_56.peg.
- H2O + Ketoprofen Glucuronide => D-glucuronate + H+ + Ketoprofen (2-(3-Benzoylphenyl)Propionic Acid) in the cytosol. Ketoprofen Glucuronide beta-glucuronidase, encoded by 869680.4.3134_56.peg.
- H2O + Losartan-N1-glucuronide => D-glucuronate + H+ + Losartan in the cytosol. Losartan-N1-glucuronide beta-glucuronidase, encoded by 869680.4.3134_56.peg.
- H2O + Losartan-M4 (glucuronide derivative) => D-glucuronate + H+ + Losartan-E3174/ losartan-M6 in the cytosol. Losartan-M4 (glucuronide derivative) beta-glucuronidase, encoded by 869680.4.3134_56.peg.
- H2O + Losartan-N2-glucuronide / Losartan-M7 => D-glucuronate + H+ + Losartan in the cytosol. Losartan-N2-glucuronide / Losartan-M7 beta-glucuronidase, encoded by 869680.4.3134_56.peg.
- H2O + Midazolam-Glucuronide => D-glucuronate + H+ + Midazolam in the cytosol. Midazolam-glucuronide beta-glucuronidase, encoded by 869680.4.3134_56.peg.
- H2O + Midazolam Glucuronide => D-glucuronate + Midazolam in the cytosol. Midazolam Glucuronide beta-glucuronidase, encoded by 869680.4.3134_56.peg.
- H2O + Misonidazole Glucuronide => D-glucuronate + Misonidazole in the cytosol. Misonidazole Glucuronide beta-glucuronidase, encoded by 869680.4.3134_56.peg.
- H2O + Morphine 3-Glucuronide => D-glucuronate + H+ + Morphine in the cytosol. Morphine 3-Glucuronide beta-glucuronidase, encoded by 869680.4.3134_56.peg.
- H2O + Morphine 6-Glucuronide => D-glucuronate + H+ + Morphine in the cytosol. Morphine 6-Glucuronide beta-glucuronidase, encoded by 869680.4.3134_56.peg.
- H2O + Metronidazole Beta-D-Glucuronide => D-glucuronate + Metronidazole in the cytosol. Metronidazole Beta-D-Glucuronide beta-glucuronidase, encoded by 869680.4.3134_56.peg.
- H2O + Nisoldipine (M5) Glucuronide => D-glucuronate + H+ + Nisoldipine (M5) in the cytosol. Nisoldipine (M5) Glucuronide beta-glucuronidase, encoded by 869680.4.3134_56.peg.
- H2O + H+ + Norverapamil Glucuronide => D-glucuronate + Norverapamil in the cytosol. Norverapamil Glucuronide beta-glucuronidase, encoded by 869680.4.3134_56.peg.
- Norverapamil [cytosol] => Norverapamil [periplasm]. beta-glucuronidase reaction product export Norverapamil, periplasmatic, no gene assigned.
- 3 H+ [periplasm] + 3 NADPH [cytosol] + Nitrazepam, Benzalin, Neozepam [periplasm] <=> 7-Amino Nitrozepam [periplasm] + 2 H2O [periplasm] + 3 NADP+ [cytosol]. Nitrazepam Microbiota nitroreduction, periplasmatic, no gene assigned.
- N-Hydroxylated Phenacetin Glucuronide + H2O => N-Hydroxylated Phenacetin + D-glucuronate in the cytosol. N-Hydroxylated Phenacetin Glucuronide beta-glucuronidase, encoded by 869680.4.3134_56.peg.
- H2O + O-Desmethylepigalantamine Glucuronide => D-glucuronate + O-Desmethylepigalantamine in the cytosol. O-Desmethylepigalantamine Glucuronide beta-glucuronidase, encoded by 869680.4.3134_56.peg.
- H2O + O-Desmethylgalantamine Glucuronide => D-glucuronate + O-Desmethylgalantamine in the cytosol. O-Desmethylgalantamine Glucuronide beta-glucuronidase, encoded by 869680.4.3134_56.peg.
- H2O + Etravarine Monohydroxylated Glucuronide (M7) => D-glucuronate + H+ + Etravarine Monohydroxylated (M1, M2, M3) in the cytosol. Etravarine Monohydroxylated Glucuronide (M7) beta-glucuronidase, encoded by 869680.4.3134_56.peg.
- H2O + Phenobarbital O-Glucuronide => D-glucuronate + P-Hydroxyphenobarbital in the cytosol. Phenobarbital O-Glucuronide beta-glucuronidase, encoded by 869680.4.3134_56.peg.
- H2O + 3-(3-Hydroxyphenyl)Propionate Glucuronide => D-glucuronate + p-hydroxyphenylpropionic acid in the cytosol. 3-(3-Hydroxyphenyl)Propionate Glucuronide beta-glucuronidase, encoded by 869680.4.3134_56.peg.
- H2O + Phenacetin Glucuronide => N-Hydroxylated Phenacetin + D-glucuronate in the cytosol. Phenacetin Glucuronide beta-glucuronidase, encoded by 869680.4.3134_56.peg.
- H2O + Probenecid Acyl Beta-D-Glucuronide => D-glucuronate + H+ + Probenecid in the cytosol. Probenecid Acyl Beta-D-Glucuronide beta-glucuronidase, encoded by 869680.4.3134_56.peg.
- H2O + Prontosil Glucuronide => D-glucuronate + Prontosil in the cytosol. Prontosil Glucuronide beta-glucuronidase, encoded by 869680.4.3134_56.peg.
- H2O + Propranolol Glucuronide => D-glucuronate + Propranolol in the cytosol. Propranolol Glucuronide beta-glucuronidase, encoded by 869680.4.3134_56.peg.
- H2O + Paroxetine Mii Glucuronide => D-glucuronate + H+ + Paroxetine Mii in the cytosol. Paroxetine Mii Glucuronide beta-glucuronidase, encoded by 869680.4.3134_56.peg.
- H2O + Paroxetine Mi Glucuronide => D-glucuronate + H+ + Paroxetine Mi in the cytosol. Paroxetine Mi Glucuronide beta-glucuronidase, encoded by 869680.4.3134_56.peg.
- 2 H2O + pitavastatin-glucuronide => 2 D-glucuronate + 2 H+ + pitavastatin in the cytosol. pitavastatin-glucuronide beta-glucuronidase, encoded by 869680.4.3134_56.peg.
- H2O + pravastatin glucuronide => D-glucuronate + pravastatin in the cytosol. pravastatin glucuronide beta-glucuronidase, encoded by 869680.4.3134_56.peg.
- H2O + Lactam N-Glucuronide Of R406 => D-glucuronate + H+ + R406 in the cytosol. Lactam N-Glucuronide Of R406 beta-glucuronidase, encoded by 869680.4.3134_56.peg.
- H2O + Glucuronide R529 => D-glucuronate + H+ + R529 in the cytosol. Glucuronide R529 beta-glucuronidase, encoded by 869680.4.3134_56.peg.
- H2O + regorafenib-N-ß-glucuronide => D-glucuronate + H+ + Regorafenib in the cytosol. Regorafenib-glucuronide beta-glucuronidase, encoded by 869680.4.3134_56.peg.
- H2O + Repaglinide Acyl-Beta-D-Glucuronide => D-glucuronate + H+ + Repaglinide in the cytosol. Repaglinide Acyl-Beta-D-Glucuronide beta-glucuronidase, encoded by 869680.4.3134_56.peg.
- H2O + SKF 104557 Carbamyl Glucuronide => CO2 + D-glucuronate + H+ + SKF 104557 (N-Despropyl Ropinirole) in the cytosol. SKF 104557 Carbamyl Glucuronide beta-glucuronidase, encoded by 869680.4.3134_56.peg.
- H2O + SKF 96990 Glucuronide => D-glucuronate + SKF 96990 in the cytosol. SKF 96990 Glucuronide beta-glucuronidase, encoded by 869680.4.3134_56.peg.
- H2O + SKF 89124 Glucuronide => D-glucuronate + Hydroxy Ropinirole in the cytosol. SKF 89124 Glucuronide beta-glucuronidase, encoded by 869680.4.3134_56.peg.
- 2 H2O + rosuvastatin-glucuronide => 2 D-glucuronate + 2 H+ + rosuvastatin in the cytosol. rosuvastatin-glucuronide beta-glucuronidase, encoded by 869680.4.3134_56.peg.
- R-6-Hydroxywarfarin Glucuronate + H2O => R-6-Hydroxywarfarin + D-glucuronate + 2 H+ in the cytosol. R-6-Hydroxywarfarin Glucuronate beta-glucuronidase, encoded by 869680.4.3134_56.peg.
- R-7-Hydroxy Warfarin Glucuronate + H2O => R-7-Hydroxywarfarin + D-glucuronate + 2 H+ in the cytosol. R-7-Hydroxy Warfarin Glucuronate beta-glucuronidase, encoded by 869680.4.3134_56.peg.
- R-8-Hydroxywarfarin Glucuronate + H2O => R-8-Hydroxywarfarin + D-glucuronate + 2 H+ in the cytosol. R-8-Hydroxywarfarin Glucuronate beta-glucuronidase, encoded by 869680.4.3134_56.peg.
- H2O + SCH 488128 => Ezetimibe + D-glucuronate in the cytosol. SCH 488128 beta-glucuronidase, encoded by 869680.4.3134_56.peg.
- H2O + SCH 57871 Glucuronide => D-glucuronate + SCH 57871 in the cytosol. SCH 57871 Glucuronide beta-glucuronidase, encoded by 869680.4.3134_56.peg.
- 2-Demethylmenaquinol 8 [cytosol] + selenate [periplasm] => 2-Demethylmenaquinone 8 [cytosol] + H2O [periplasm] + selenite [periplasm]. Selenate reductase (2-demethylmenaquinone), periplasmatic, no gene assigned.
- Menaquinol 8 [cytosol] + selenate [periplasm] => H2O [periplasm] + Menaquinone 8 [cytosol] + selenite [periplasm]. Selenate reductase (Menaquinol), periplasmatic, no gene assigned.
- H2O + Nw 1689 Acyl Glucuronide => D-glucuronate + H+ + Nw 1689 (N-Dealkylated Safinamide) in the cytosol. Nw 1689 Acyl Glucuronide beta-glucuronidase, encoded by 869680.4.3134_56.peg.
- H2O + Sulfathiazole Glucuronide => D-glucuronate + Sulfathiazole in the cytosol. Sulfathiazole Glucuronide beta-glucuronidase, encoded by 869680.4.3134_56.peg.
- H2O + simvastatin-acyl-glucuronide => D-glucuronate + H+ + simvastatin dihydroxy acid form in the cytosol. simvastatin-acyl-glucuronide beta-glucuronidase, encoded by 869680.4.3134_56.peg.
- H2O + 2-Sulfamoylacetylphenol Glucuronide => D-glucuronate + H+ + 2-Sulfamoylacetylphenol in the cytosol. 2-Sulfamoylacetylphenol Glucuronide beta-glucuronidase, encoded by 869680.4.3134_56.peg.
- H2O + SN38 glucuronide => D-glucuronate + H+ + SN-38 in the cytosol. SN38 glucuronide beta-glucuronidase, encoded by 869680.4.3134_56.peg.
- H2O + Sulfinpyrazone Glucuronide => D-glucuronate + Sulfinpyrazone in the cytosol. Sulfinpyrazone Glucuronide beta-glucuronidase, encoded by 869680.4.3134_56.peg.
- H2O + Sulfinpyrazone Sulfone Glucuronide => D-glucuronate + Sulfinpyrazone Sulfone in the cytosol. Sulfinpyrazone Sulfone Glucuronide beta-glucuronidase, encoded by 869680.4.3134_56.peg.
- H2O + Sitagliptin M3 (Ether Glucuronide Conjugate Of A Hydroxylated Derivative) => D-glucuronate + Sitagliptin in the cytosol. Sitagliptin M3 (Ether Glucuronide Conjugate Of A Hydroxylated Derivative) beta-glucuronidase, encoded by 869680.4.3134_56.peg.
- H2O + H+ + Sitagliptin M4 (N-Carbomyl Glucuronide Conjugate) => CO2 + D-glucuronate + Sitagliptin in the cytosol. Sitagliptin M4 (N-Carbomyl Glucuronide Conjugate) beta-glucuronidase, encoded by 869680.4.3134_56.peg.
- S-4-Hydroxywarfarin Glucuronate + H2O => S-4-Hydroxywarfarin + D-glucuronate + 2 H+ in the cytosol. S-4-Hydroxywarfarin Glucuronate beta-glucuronidase, encoded by 869680.4.3134_56.peg.
- S-6-Hydroxywarfarin Glucuronate + H2O => S-6-Hydroxywarfarin + D-glucuronate + 2 H+ in the cytosol. S-6-Hydroxywarfarin Glucuronate beta-glucuronidase, encoded by 869680.4.3134_56.peg.
- H2O + N-(2-Methyl-3-Chlorophenyl)-Anthranilic Acid => D-glucuronate + H+ + Tolfenamic Acid in the cytosol. N-(2-Methyl-3-Chlorophenyl)-Anthranilic Acid beta-glucuronidase, encoded by 869680.4.3134_56.peg.
- H2O + Troglitazone Glucuronide => D-glucuronate + Troglitazone in the cytosol. Troglitazone Glucuronide beta-glucuronidase, encoded by 869680.4.3134_56.peg.
- 2 H+ [periplasm] + NADH [cytosol] + NADP+ [cytosol] => 2 H+ [cytosol] + NAD+ [cytosol] + NADPH [cytosol]. NAD(P) transhydrogenase, periplasmatic (EC 1.6.1.1), no gene assigned.
- H2O + N-(2-Hydroxymethyl-3-Chlorophenyl)-Anthranilic Acid => D-glucuronate + H+ + Tolfenamic Acid 2 in the cytosol. N-(2-Hydroxymethyl-3-Chlorophenyl)-Anthranilic Acid beta-glucuronidase, encoded by 869680.4.3134_56.peg.
- H2O + N-(2-Hydroxymethyl-3-Chloro-4-Hydroxyphenyl)-Anthranilic Acid => D-glucuronate + H+ + Tolfenamic Acid 2A in the cytosol. N-(2-Hydroxymethyl-3-Chloro-4-Hydroxyphenyl)-Anthranilic Acid beta-glucuronidase, encoded by 869680.4.3134_56.peg.
- H2O + N-(2-Formyl-3-Chlorophenyl) Anthranilic Acid => D-glucuronate + H+ + Tolfenamic Acid 3 in the cytosol. N-(2-Formyl-3-Chlorophenyl) Anthranilic Acid beta-glucuronidase, encoded by 869680.4.3134_56.peg.
- H2O + Tolfenamic Acid M4A => D-glucuronate + H+ + Tolfenamic Acid 1A in the cytosol. Tolfenamic Acid M4A beta-glucuronidase, encoded by 869680.4.3134_56.peg.
- H2O + N-(2-Methyl-3- Chloro-4-Hydroxyphenyl)-Anthranilic Acid => D-glucuronate + H+ + Tolfenamic Acid 1A in the cytosol. N-(2-Methyl-3- Chloro-4-Hydroxyphenyl)-Anthranilic Acid beta-glucuronidase, encoded by 869680.4.3134_56.peg.
- H2O + Tolfenamic Acid M5A => D-glucuronate + Tolfenamic Acid 1B in the cytosol. Tolfenamic Acid M5A beta-glucuronidase, encoded by 869680.4.3134_56.peg.
- H2O + Tolfenamic Acid M5B => D-glucuronate + N-(2-Methyl-3-Chloro-5-Hydroxyphenyl)-Anthranilic Acid in the cytosol. Tolfenamic Acid M5B beta-glucuronidase, encoded by 869680.4.3134_56.peg.
- H2O + N-(2-Methyl-3-Chloro-5-Hydroxyphenyl)-Anthranilic Acid => D-glucuronate + H+ + Tolfenamic Acid 1B in the cytosol. N-(2-Methyl-3-Chloro-5-Hydroxyphenyl)-Anthranilic Acid beta-glucuronidase, encoded by 869680.4.3134_56.peg.
- H2O + N-(2-Carboxy-3-Chlorophenyl)-Anthranilic Acid => D-glucuronate + H+ + Tolfenamic Acid 4 in the cytosol. N-(2-Carboxy-3-Chlorophenyl)-Anthranilic Acid beta-glucuronidase, encoded by 869680.4.3134_56.peg.
- H2O + N-(2-Methyl-3-Chloro-4-Metoxyphenyl)-Anthranilic Acid => D-glucuronate + H+ + Tolfenamic Acid 1X in the cytosol. N-(2-Methyl-3-Chloro-4-Metoxyphenyl)-Anthranilic Acid beta-glucuronidase, encoded by 869680.4.3134_56.peg.
- H2O + Telmisartan Glucuronide => D-glucuronate + H+ + Telmisartan in the cytosol. Telmisartan Glucuronide beta-glucuronidase, encoded by 869680.4.3134_56.peg.
- H2O + Tolcapone N-Acetyl Amino Glucuronide => D-glucuronate + Tolcapone N-Acetyl Amino Metabolite in the cytosol. Tolcapone N-Acetyl Amino Glucuronide beta-glucuronidase, encoded by 869680.4.3134_56.peg.
- H2O + Tolcapone Amine Glucuronide => D-glucuronate + Tolcapone Amine Derivative in the cytosol. Tolcapone Amine Glucuronide beta-glucuronidase, encoded by 869680.4.3134_56.peg.
- H2O + Tolcapone 3-Beta-D-Glucuronide => D-glucuronate + Tolcapone in the cytosol. Tolcapone 3-Beta-D-Glucuronide beta-glucuronidase, encoded by 869680.4.3134_56.peg.
- H2O + Tempol 1-O-Glucuronide And 4-O-Glucoside => D-glucuronate + H+ + Tempol 4-O-Glucoside in the cytosol. Tempol 1-O-Glucuronide And 4-O-Glucoside beta-glucuronidase, encoded by 869680.4.3134_56.peg.
- H2O + Tempol 4-O-Glucuronide => D-glucuronate + H+ + Tempol Hydroxylamine in the cytosol. Tempol 4-O-Glucuronide beta-glucuronidase, encoded by 869680.4.3134_56.peg.
- H2O + thiomethyl-sulphoxide-acetaminophen-glucuronide => D-glucuronate + thiomethyl-sulphoxide-conjugate-acetaminophen in the cytosol. thiomethyl-sulphoxide-acetaminophen-glucuronide beta-glucuronidase, encoded by 869680.4.3134_56.peg.
- 2 S-Adenosyl-L-homocysteine + Eltrombopag M3 (Glucuronide Conjugate) + 4 H+ + 2 NADH => 2 S-Adenosyl-L-methionine + D-glucuronate + 2 NAD+ + Sb-611855 (Intermediate Of M3) in the cytosol. Eltrombopag M3 (Glucuronide Conjugate) beta-glucuronidase, encoded by 869680.4.3134_56.peg.
- S-Adenosyl-L-methionine + glucuronide-conjugate of 3-methoxy-acetaminophen + H2O => 3-methoxy-acetaminophen + S-Adenosyl-L-homocysteine + D-glucuronate + H+ in the cytosol. glucuronide-conjugate of 3-methoxy-acetaminophen beta-glucuronidase, encoded by 869680.4.3134_56.peg.